De Novo Triacylglycerol Biosynthesis TG(10:0/i-14:0/20:0) (SMP0158865)

Organism: Bos taurus
Category: Metabolite Pathway / Metabolic
Propagated by homology from SMP0032128

Summary
A triglyceride (TG, triacylglycerol, TAG, or triacylglyceride) is an ester derived from glycerol and three fatty acids. Triglycerides are the main constituents of body fat in humans and other animals, as well as vegetable fat. They are also present in the blood to enable the bidirectional transference of adipose fat and blood glucose from the liver, and are a major component of human skin oils. (Wikipedia) De novo biosynthesis of triglycerides is also known as the phosphatidic acid pathway, and it is mainly associated with the liver and adipose tissue. All membrane-localized enzymes are coloured dark green in the image. First, dihydroxyacetone phosphate (or glycerone phosphate) from glycolysis is used by the cytosolic enzyme glycerol-3-phosphate dehydrogenase [NAD(+)] to synthesize sn-glycerol 3-phosphate. Second, the mitochondrial outer membrane enzyme glycerol-3-phosphate acyltransferase esterifies an acyl-group to the sn-1 position of sn-glycerol 3-phosphate to form 1-acyl-sn-glycerol 3-phosphate (lysophosphatidic acid or LPA). The next three steps are localized to the endoplasmic reticulum membrane. The enzyme 1-acyl-sn-glycerol-3-phosphate acyltransferase converts LPA into phosphatidic acid (1,2-diacyl-sn-glycerol 3-phosphate) by esterifying an acyl-group to the sn-2 position of the glycerol backbone. Next, magnesium-dependent phosphatidate phosphatase catalyzes the conversion of phosphatidic acid into diacylglycerol. Last, the enzyme diacylglycerol O-acyltransferase synthesizes triacylglycerol from diacylglycerol and a fatty acyl-CoA.

Reactions among these elements
1. Dihydroxyacetone phosphate + NADH => Glycerol 3-phosphate + NAD; catalyst: Glycerol-3-phosphate dehydrogenase [NAD(+)], cytoplasmic (GPD1)
2. Decanoyl-CoA + Glycerol 3-phosphate => Coenzyme A + LysoPA(10:0/0:0); catalyst: Glycerol-3-phosphate acyltransferase (GNPAT), glycerol-3-phosphate acyltransferase
3. LysoPA(10:0/0:0) + Isotetradecanoyl-CoA => Coenzyme A + PA(10:0/i-14:0); catalyst: 1-Acyl-sn-glycerol-3-phosphate acyltransferase (AGPAT1)
4. PA(10:0/i-14:0) + Water => DG(10:0/i-14:0/0:0) + Phosphate; catalyst: Phosphatidate phosphatase
5. DG(10:0/i-14:0/0:0) + Eicosanoyl-CoA => TG(10:0/i-14:0/20:0) + Coenzyme A; catalyst: Diacylglycerol O-acyltransferase

Proteins
Glycerol-3-phosphate dehydrogenase [NAD(+)], cytoplasmic (GPD1, Q5EA88)

Metabolites
Coenzyme A; Decanoyl-CoA; DG(10:0/i-14:0/0:0); Dihydroxyacetone phosphate; Eicosanoyl-CoA; Glycerol 3-phosphate; Hydrogen Ion; Isotetradecanoyl-CoA; LysoPA(10:0/0:0); NAD; NADH; PA(10:0/i-14:0); Phosphate; TG(10:0/i-14:0/20:0); Water

References
PMID 16305752, PMID 16276094, PMID 11860120, PMID 19393038, PMID 11827942, PMID 12077321